Proteasome - Agaricus bisporus var. bisporus H97
KEGG pathway abv03050
Organism: Agaricus bisporus var. bisporus H97 (Eukaryotes > Fungi > Basidiomycetes > Agaricomycetes)
Projected from a reference pathway through KEGG orthologs, so not all of it need apply to this organism.
Class: Genetic Information Processing > Folding, sorting and degradation

## Genes
  AGABI2DRAFT_196017 (AGABI2DRAFT196017): hypothetical protein [K03033]
  AGABI2DRAFT_189347 (AGABI2DRAFT189347): hypothetical protein [K03035]
  AGABI2DRAFT_148303 (AGABI2DRAFT148303): hypothetical protein [K03036]
  AGABI2DRAFT_63917 (AGABI2DRAFT63917): hypothetical protein [K03037]
  AGABI2DRAFT_148286 (AGABI2DRAFT148286): hypothetical protein [K03038]
  AGABI2DRAFT_210106 (AGABI2DRAFT210106): hypothetical protein [K03039]
  AGABI2DRAFT_191764 (AGABI2DRAFT191764): hypothetical protein [K03030]
  AGABI2DRAFT_191954 (AGABI2DRAFT191954): hypothetical protein [K03031]
  AGABI2DRAFT_191165 (AGABI2DRAFT191165): hypothetical protein [K10881]
  AGABI2DRAFT_192125 (AGABI2DRAFT192125): hypothetical protein [K03029]
  AGABI2DRAFT_194589 (AGABI2DRAFT194589): hypothetical protein [K03028]
  AGABI2DRAFT_182674 (AGABI2DRAFT182674): hypothetical protein [K03032]
  AGABI2DRAFT_193814 (AGABI2DRAFT193814): hypothetical protein [K06691]
  AGABI2DRAFT_134112 (AGABI2DRAFT134112): hypothetical protein [K03061]
  AGABI2DRAFT_191249 (AGABI2DRAFT191249): hypothetical protein [K03062]
  AGABI2DRAFT_194450 (AGABI2DRAFT194450): 26S proteasome regulatory complex ATPase RPT6 [K03066]
  AGABI2DRAFT_193194 (AGABI2DRAFT193194): 26S proteasome regulatory complex ATPase RPT4 [K03064]
  AGABI2DRAFT_193715 (AGABI2DRAFT193715): hypothetical protein [K03065]
  AGABI2DRAFT_134238 (AGABI2DRAFT134238): hypothetical protein [K03063]
  AGABI2DRAFT_189363 (AGABI2DRAFT189363): hypothetical protein [K06698]
  AGABI2DRAFT_176192 (AGABI2DRAFT176192): hypothetical protein [K06699]
  AGABI2DRAFT_215246 (AGABI2DRAFT215246): hypothetical protein [K06699]
  AGABI2DRAFT_191655 (AGABI2DRAFT191655): 20S proteasome subunit [K02730; EC 3.4.25.1]
  AGABI2DRAFT_184516 (AGABI2DRAFT184516): hypothetical protein [K02726; EC 3.4.25.1]
  AGABI2DRAFT_212648 (AGABI2DRAFT212648): 20S proteasome subunit [K02728; EC 3.4.25.1]
  AGABI2DRAFT_216783 (AGABI2DRAFT216783): 20S proteasome subunit [K02731; EC 3.4.25.1]
  AGABI2DRAFT_189272 (AGABI2DRAFT189272): hypothetical protein [K02729; EC 3.4.25.1]
  AGABI2DRAFT_191751 (AGABI2DRAFT191751): 20S proteasome subunit [K02725; EC 3.4.25.1]
  AGABI2DRAFT_116935 (AGABI2DRAFT116935): hypothetical protein [K02725; EC 3.4.25.1]
  AGABI2DRAFT_191953 (AGABI2DRAFT191953): 20S proteasome subunit [K02727; EC 3.4.25.1]
  AGABI2DRAFT_191955 (AGABI2DRAFT191955): 20S proteasome subunit [K02738; EC 3.4.25.1]
  AGABI2DRAFT_194579 (AGABI2DRAFT194579): hypothetical protein [K02739; EC 3.4.25.1]
  AGABI2DRAFT_189434 (AGABI2DRAFT189434): 20S proteasome subunit beta 3 [K02735; EC 3.4.25.1]
  AGABI2DRAFT_191481 (AGABI2DRAFT191481): 20S proteasome subunit [K02734; EC 3.4.25.1]
  AGABI2DRAFT_190285 (AGABI2DRAFT190285): 20S proteasome subunit [K02737; EC 3.4.25.1]
  AGABI2DRAFT_193671 (AGABI2DRAFT193671): 20S proteasome subunit [K02732; EC 3.4.25.1]
  AGABI2DRAFT_195981 (AGABI2DRAFT195981): hypothetical protein [K02736; EC 3.4.25.1]
  AGABI2DRAFT_191978 (AGABI2DRAFT191978): hypothetical protein [K06700]
